One subsystem of mko_3212model (xinlia/BuildGEM), a genome-scale metabolic model of Methylomonas koyamae: 5 reactions.
The model file names no subsystems; reactions are grouped by the subsystem or pathway that their identifiers have in BiGG, VMH, KEGG or MetaCyc, so a group may be only a fragment of its pathway.

- D-Mannose 1-phosphate + GTP C10H12N5O14P3 + H+ → GDP-D-mannose + Diphosphate in the cytosol. Mannose 1 phosphate guanylyltransferase (EC 2.7.7.13), no gene assigned.
- GDP-4-dehydro-6-deoxy-D-mannose + H+ + Nicotinamide adenine dinucleotide phosphate - reduced → GDP-L-fucose + Nicotinamide adenine dinucleotide phosphate in the cytosol. GDP-L-fucose synthase (EC 1.1.1.271), no gene assigned.
- D-Mannose 6-phosphate → Beta-D-Fructose 6-phosphate in the cytosol. D-mannose-6-phosphate aldose-ketose-isomerase (EC 5.3.1.8), no gene assigned.
- Beta-D-Fructose 1,6-bisphosphate + H2O → Beta-D-Fructose 6-phosphate + Phosphate in the cytosol. Beta-D-Fructose 1,6-bisphosphate 1-phosphohydrolase (EC 3.1.3.11), no gene assigned.
- D-Fructose 1-phosphate → Dihydroxyacetone phosphate + D-Glyceraldehyde in the cytosol. D Fructose 1 phosphate D glyceraldehyde 3 phosphate lyase (EC 4.1.2.13), no gene assigned.

Subsystem: Fructose and mannose metabolism